One subsystem of Path2Models BMID000000140723, a genome-scale metabolic model of Salmonella dublin (strain CT_02021853): 10 reactions and 17 genes.
The model assigns no subsystems; reactions are grouped by the KEGG pathway of their KEGG reaction, so a group may be only a fragment of its pathway. Arrows are two-way because the pipeline did not curate directions.

- (6R)-5,10-methylenetetrahydrofolate + H2O + glycine <=> L-serine + (6S)-5,6,7,8-tetrahydrofolate in the intracellular. 5,10-Methylenetetrahydrofolate:glycine hydroxymethyltransferase (EC 2.1.2.1), encoded by SeD_A2930 or SeD_A4508 or SeD_A3392 or MetaCyc_GH9O_373_MONOMER or MetaCyc_GH9O_2587_MONOMER.
- H2O + gamma-Glutamyl-beta-cyanoalanine <=> H(+) + 3-cyano-L-alaninate + L-glutamate in the intracellular. (5-Glutamyl)-peptide:amino-acid 5-glutamyltransferase (EC 2.3.2.2), encoded by SeD_A3922.
- H2O + gamma-glutamyl-beta-aminopropiononitrile <=> β-aminopropionitrile + L-glutamate in the intracellular. gamma-Glutamyl-beta-aminopropiononitrile amidohydrolase (EC 2.3.2.2), encoded by SeD_A3922.
- H2O + linamarin <=> beta-D-glucose + 2-hydroxy-2-methylpropanenitrile in the intracellular. RXN-5341.c (EC 3.2.1.21), encoded by SeD_A2512.
- beta-D-glucose + (2R)-2-hydroxy-2-methylbutanenitrile <=> lotaustralin + H2O in the intracellular. RXN-9674.c (EC 3.2.1.21), encoded by SeD_A2512.
- H2O + dhurrin <=> beta-D-glucose + (S)-4-hydroxymandelonitrile in the intracellular. RXN-9588.c (EC 3.2.1.-, 3.2.1.21), encoded by SeD_A2512.
- H2O + (R)-amygdalin <=> (R)-prunasin + D-glucopyranose in the intracellular. amygdalin beta-glucosidase (EC 3.2.1.117, 3.2.1.21), encoded by SeD_A2512.
- H2O + (R)-prunasin <=> mandelonitrile + D-glucopyranose in the intracellular. (R)-Prunasin beta-D-glucohydrolase (EC 3.2.1.118, 3.2.1.21), encoded by SeD_A2512.
- H(+) + diphosphate(3-) + AMP + L-asparagine zwitterion <=> NH4(+) + ATP + L-aspartate(1-) in the intracellular. L-aspartate:ammonia ligase (AMP-forming) (EC 6.3.1.1, 6.3.5.4), encoded by SeD_A4269 or SeD_A0786 or SeD_A2052 or SeD_A3449 or SeD_A3973 or MetaCyc_GH9O_2859_MONOMER or MetaCyc_GH9O_4811_MONOMER.
- NH4(+) + L-aspartate(1-) <=> L-asparagine zwitterion + H2O in the intracellular. L-Asparagine amidohydrolase (EC 3.5.1.1, 3.5.1.38, 3.5.5.4), encoded by SeD_A2052 or SeD_A3449 or SeD_A3973 or SeD_A0786 or SeD_A4269 or MetaCyc_GH9O_2047_MONOMER or MetaCyc_GH9O_2647_MONOMER or MetaCyc_GH9O_3861_MONOMER.

Subsystem: Cyanoamino acid metabolism